Pathway: Citrate cycle (TCA cycle) - Granulibacter bethesdensis CGDNIH4
KEGG pathway gbs00020
Organism: Granulibacter bethesdensis CGDNIH4 (Prokaryotes > Bacteria > Alphaproteobacteria > Granulibacter)
Genes are placed on KEGG's reference pathway by orthology. The organism may not use every step.
Class: Metabolism > Carbohydrate metabolism

The citrate cycle (TCA cycle, Krebs cycle) is an important aerobic pathway for the final steps of the oxidation of carbohydrates and fatty acids. The cycle starts with acetyl-CoA, the activated form of acetate, derived from glycolysis and pyruvate oxidation for carbohydrates and from beta oxidation of fatty acids. The two-carbon acetyl group in acetyl-CoA is transferred to the four-carbon compound of oxaloacetate to form the six-carbon compound of citrate. In a series of reactions two carbons in citrate are oxidized to CO2 and the reaction pathway supplies NADH for use in the oxidative phosphorylation and other metabolic processes. The pathway also supplies important precursor metabolites including 2-oxoglutarate. At the end of the cycle the remaining four-carbon part is transformed back to oxaloacetate. According to the genome sequence data, many organisms seem to lack genes for the full cycle, but contain genes for specific segments.

Citrate cycle (TCA cycle, Krebs cycle) (module M00009, complete in this genome):
(1) Acetyl-CoA + Oxaloacetate <=> Citrate. Citrate + CoA <=> Acetyl-CoA + H2O + Oxaloacetate (R00351, EC 2.3.3.1). Catalysed by citrate synthase: GbCGDNIH4_0896.
(2) Citrate <=> Isocitrate. Citrate <=> cis-Aconitate + H2O (R01325, EC 4.2.1.3). Catalysed by aconitate hydratase A / 2-methylisocitrate dehydratase: GbCGDNIH4_0404. Then: Isocitrate <=> cis-Aconitate + H2O (R01900, EC 4.2.1.3). Catalysed by aconitate hydratase A / 2-methylisocitrate dehydratase: GbCGDNIH4_0404. Alternatively: Citrate <=> Isocitrate (R01324, EC 4.2.1.3). Catalysed by aconitate hydratase A / 2-methylisocitrate dehydratase: GbCGDNIH4_0404.
(3) Isocitrate => 2-Oxoglutarate. Isocitrate + NADP+ <=> Oxalosuccinate + NADPH + H+ (R01899, EC 1.1.1.42). Catalysed by isocitrate dehydrogenase: GbCGDNIH4_1366. Then: Oxalosuccinate <=> 2-Oxoglutarate + CO2 (R00268, EC 1.1.1.42). Catalysed by isocitrate dehydrogenase: GbCGDNIH4_1366. Alternatively: Isocitrate + NADP+ <=> 2-Oxoglutarate + CO2 + NADPH + H+ (R00267, EC 1.1.1.42). Catalysed by isocitrate dehydrogenase: GbCGDNIH4_1366. Alternatively: Isocitrate + NAD+ <=> 2-Oxoglutarate + CO2 + NADH + H+ (R00709, EC 1.1.1.41). Catalysed by isocitrate dehydrogenase (NAD+): GbCGDNIH4_2050.
(4) 2-Oxoglutarate + Enzyme N6-(lipoyl)lysine => [Dihydrolipoyllysine-residue succinyltransferase] S-succinyldihydrolipoyllysine. 2-Oxoglutarate + Thiamin diphosphate <=> 3-Carboxy-1-hydroxypropyl-ThPP + CO2 (R00621, EC 1.2.4.2). Catalysed by 2-oxoglutarate dehydrogenase E1 component: GbCGDNIH4_2068. Then: 3-Carboxy-1-hydroxypropyl-ThPP + Enzyme N6-(lipoyl)lysine <=> [Dihydrolipoyllysine-residue succinyltransferase] S-succinyldihydrolipoyllysine + Thiamin diphosphate (R03316, EC 1.2.4.2). Catalysed by 2-oxoglutarate dehydrogenase E1 component: GbCGDNIH4_2068. Alternatively: 2-Oxoglutarate + Enzyme N6-(lipoyl)lysine <=> [Dihydrolipoyllysine-residue succinyltransferase] S-succinyldihydrolipoyllysine + CO2 (R01700, EC 1.2.4.2). Catalysed by 2-oxoglutarate dehydrogenase E1 component: GbCGDNIH4_2068.
(5) [Dihydrolipoyllysine-residue succinyltransferase] S-succinyldihydrolipoyllysine <=> Succinyl-CoA + Enzyme N6-(dihydrolipoyl)lysine. Succinyl-CoA + Enzyme N6-(dihydrolipoyl)lysine <=> CoA + [Dihydrolipoyllysine-residue succinyltransferase] S-succinyldihydrolipoyllysine (R02570, EC 2.3.1.61). Catalysed by 2-oxoglutarate dehydrogenase E2 component (dihydrolipoamide succinyltransferase): GbCGDNIH4_2067.
(6) Enzyme N6-(dihydrolipoyl)lysine <=> Enzyme N6-(lipoyl)lysine. Enzyme N6-(dihydrolipoyl)lysine + NAD+ <=> Enzyme N6-(lipoyl)lysine + NADH + H+ (R07618, EC 1.8.1.4). Catalysed by dihydrolipoyl dehydrogenase: GbCGDNIH4_1187, GbCGDNIH4_2066.
(7) Succinyl-CoA <=> Succinate. ATP + Succinate + CoA <=> ADP + Orthophosphate + Succinyl-CoA (R00405, EC 6.2.1.5). Catalysed by succinyl-CoA synthetase alpha subunit: GbCGDNIH4_2069; succinyl-CoA synthetase beta subunit: GbCGDNIH4_2070.
(8) Succinate <=> Fumarate. Quinone + Succinate <=> Hydroquinone + Fumarate (R02164, EC 1.3.5.1). Catalysed by succinate dehydrogenase flavoprotein subunit: GbCGDNIH4_2078; succinate dehydrogenase iron-sulfur subunit: GbCGDNIH4_2077; succinate dehydrogenase cytochrome b subunit: GbCGDNIH4_2080; succinate dehydrogenase membrane anchor subunit: GbCGDNIH4_2079.
(9) Fumarate <=> (S)-Malate. (S)-Malate <=> Fumarate + H2O (R01082, EC 4.2.1.2). Catalysed by fumarate hydratase, class I: GbCGDNIH4_1807; fumarate hydratase, class II: GbCGDNIH4_1041.
(10) (S)-Malate => Oxaloacetate. (S)-Malate + NAD+ <=> Oxaloacetate + NADH + H+ (R00342, EC 1.1.1.37). Catalysed by malate dehydrogenase: GbCGDNIH4_2071. Alternatively: (S)-Malate + Quinone <=> Oxaloacetate + Hydroquinone (R00361, EC 1.1.5.4). Catalysed by malate dehydrogenase (quinone): GbCGDNIH4_1044.

Pyruvate oxidation, pyruvate => acetyl-CoA (module M00307, complete in this genome):
(1) Pyruvate + Thiamin diphosphate => 2-(alpha-Hydroxyethyl)thiamine diphosphate. Pyruvate + Thiamin diphosphate <=> 2-(alpha-Hydroxyethyl)thiamine diphosphate + CO2 (R00014, EC 1.2.4.1). Catalysed by pyruvate dehydrogenase E1 component subunit alpha: GbCGDNIH4_1183; pyruvate dehydrogenase E1 component subunit beta: GbCGDNIH4_1184.
(2) 2-(alpha-Hydroxyethyl)thiamine diphosphate + Enzyme N6-(lipoyl)lysine <=> [Dihydrolipoyllysine-residue acetyltransferase] S-acetyldihydrolipoyllysine + Thiamin diphosphate (R03270, EC 1.2.4.1). Catalysed by pyruvate dehydrogenase E1 component subunit alpha: GbCGDNIH4_1183; pyruvate dehydrogenase E1 component subunit beta: GbCGDNIH4_1184.
(3) [Dihydrolipoyllysine-residue acetyltransferase] S-acetyldihydrolipoyllysine <=> Acetyl-CoA + Enzyme N6-(dihydrolipoyl)lysine. Acetyl-CoA + Enzyme N6-(dihydrolipoyl)lysine <=> CoA + [Dihydrolipoyllysine-residue acetyltransferase] S-acetyldihydrolipoyllysine (R02569, EC 2.3.1.12). Catalysed by pyruvate dehydrogenase E2 component (dihydrolipoyllysine-residue acetyltransferase): GbCGDNIH4_1185.
- Alternative to steps 1-3: Pyruvate => Acetyl-CoA. Pyruvate + CoA + NAD+ <=> Acetyl-CoA + CO2 + NADH + H+ (R00209, EC 1.2.1.104). Catalysed by pyruvate dehydrogenase E1 component subunit alpha: GbCGDNIH4_1183; pyruvate dehydrogenase E1 component subunit beta: GbCGDNIH4_1184; dihydrolipoyl dehydrogenase: GbCGDNIH4_1187, GbCGDNIH4_2066; pyruvate dehydrogenase E2 component (dihydrolipoyllysine-residue acetyltransferase): GbCGDNIH4_1185.
(4) Enzyme N6-(dihydrolipoyl)lysine <=> Enzyme N6-(lipoyl)lysine. Reaction R07618 (GbCGDNIH4_1187, GbCGDNIH4_2066), as in step 6 of module M00009.

Modules complete in this genome:
- Citrate cycle, first carbon oxidation, oxaloacetate => 2-oxoglutarate (M00010)
- Citrate cycle, second carbon oxidation, 2-oxoglutarate => oxaloacetate (M00011)
- Citrate cycle (TCA cycle, Krebs cycle) (M00009)
- Pyruvate oxidation, pyruvate => acetyl-CoA (M00307)
